indole glucosinolate activation (herbivore attack) in an organism or community that the file does not name
Subsystem of Leptolyngbya_sp.O-77 (paromita98/RECONSTRUCTION-OF-GENOME-SCALE-METABOLIC-MODEL), a genome-scale metabolic model of an organism or community that the file does not name. It holds 8 reactions and 1 gene.

1. gamma-Amino-gamma-cyanobutanoate aminohydrolase, EC 3.5.5.1
   2 H2O + H+ + 4-Amino-4-cyanobutanoic acid → NH3 + L-Glutamate  (cytosol)
   Genes: NZ_AP017367_1_3410912_3411808

2. 3-Indoleacetonitrile aminohydrolase, EC 3.5.5.1
   2 H2O + 3-Indoleacetonitrile → NH3 + Indoleacetate  (cytosol)
   Genes: NZ_AP017367_1_3410912_3411808

3. alpha-Aminopropiononitrile aminohydrolase, EC 3.5.5.1
   2 H2O + H+ + alpha-Aminopropiononitrile ⇌ NH3 + Alanine  (cytosol)
   Genes: NZ_AP017367_1_3410912_3411808

4. Nitrile aminohydrolase, EC 3.5.5.1
   2 H2O + Cyanobenzene → NH3 + Benzoate  (cytosol)
   Genes: NZ_AP017367_1_3410912_3411808

5. phenylacetonitrile aminohydrolase, EC 3.5.5.1
   2 H2O + H+ + Benzyl cyanide → NH3 + PACT  (cytosol)
   Genes: NZ_AP017367_1_3410912_3411808

6. alpha-Aminopropiononitrile aminohydrolase, EC 3.5.5.1
   2 H2O + H+ + alpha-Aminopropiononitrile ⇌ NH3 + L-Alanine  (cytosol)
   Genes: NZ_AP017367_1_3410912_3411808

7. gamma-Amino-gamma-cyanobutanoate aminohydrolase, EC 3.5.5.1
   2 H2O + H+ + 4-Amino-4-cyanobutanoic acid ⇌ NH3 + D-Glutamate  (cytosol)
   Genes: NZ_AP017367_1_3410912_3411808

8. alpha-Aminopropiononitrile aminohydrolase, EC 3.5.5.1
   2 H2O + H+ + alpha-Aminopropiononitrile ⇌ NH3 + D-Alanine  (cytosol)
   Genes: NZ_AP017367_1_3410912_3411808